One carbon pool by folate in Halothiobacillus neapolitanus c2
Subsystem of KBase model GCF_000024765.1, a genome-scale metabolic model of Halothiobacillus neapolitanus c2. It holds 7 reactions and 6 genes.
The model file names no subsystems; reactions are grouped by the subsystem or pathway that their identifiers have in BiGG, VMH, KEGG or MetaCyc, so a group may be only a fragment of its pathway.

1. 5-methyltetrahydrofolate:NADP+ oxidoreductase (rxn00910_c0), EC 1.5.1.20
   NADP + 5-Methyltetrahydrofolate ⇌ NADPH + H+ + 5-10-Methylenetetrahydrofolate  (cytosol)
   Genes: HNEAP_RS02065
   KEGG R01224

2. 5,10-methylenetetrahydrofolate:NADP+ oxidoreductase (rxn00907_c0), EC 1.5.1.5
   NADP + 5-10-Methylenetetrahydrofolate ⇌ NADPH + 5-10-Methenyltetrahydrofolate  (cytosol)
   Genes: HNEAP_RS03270
   KEGG R01220

3. 5,10-Methenyltetrahydrofolate 5-hydrolase(decyclizing) (rxn01211_c0), EC 3.5.4.9
   H2O + 5-10-Methenyltetrahydrofolate ⇌ H+ + 10-Formyltetrahydrofolate  (cytosol)
   Genes: HNEAP_RS03270
   KEGG R01655

4. 5-methyltetrahydrofolate:NAD+ oxidoreductase (rxn04954_c0), EC 1.5.1.20
   NAD + 5-Methyltetrahydrofolate ⇌ NADH + H+ + 5-10-Methylenetetrahydrofolate  (cytosol)
   Genes: HNEAP_RS02065
   KEGG R07168

5. 5-Formyltetrahydrofolate cyclo-ligase (ADP-forming) (rxn01653_c0), EC 6.3.3.2
   ATP + 5-Formyltetrahydrofolate → ADP + Phosphate + 5-10-Methenyltetrahydrofolate  (cytosol)
   Genes: HNEAP_RS03530
   KEGG R02301

6. 5,6,7,8-Tetrahydrofolate:NADP+ oxidoreductase (rxn00686_c0), EC 1.5.1.3
   NADP + Tetrahydrofolate ⇌ NADPH + H+ + Dihydrofolate  (cytosol)
   Genes: HNEAP_RS10540 or (HNEAP_RS04545 and HNEAP_RS08250)
   KEGG R00939

7. Dihydrofolate:NADP+ oxidoreductase (rxn01602_c0), EC 1.5.1.3
   NADP + Dihydrofolate ⇌ NADPH + H+ + Folate  (cytosol)
   Genes: HNEAP_RS10540 or (HNEAP_RS04545 and HNEAP_RS08250)
   KEGG R02236